# Nucleotide metabolism - Salegentibacter mishustinae
KEGG pathway smis01232
Organism: Salegentibacter mishustinae (Prokaryotes > Bacteria > Bacteroidota > Salegentibacter)
Genes are placed on KEGG's reference pathway by orthology. The organism may not use every step.
Class: Pathway map

[Deoxyribonucleotide biosynthesis, ADP/GDP/CDP/UDP => dATP/dGTP/dCTP/dUTP (module M00053, complete in this genome)]
1) ADP => dADP. dADP + Thioredoxin disulfide + H2O <=> Thioredoxin + ADP (R02017, EC 1.17.4.1). Catalysed by ribonucleoside-diphosphate reductase alpha chain: LDL76_12245, LDL76_16600; ribonucleoside-diphosphate reductase beta chain: LDL76_04420, LDL76_12250.
2) dADP <=> dATP. ATP + dADP <=> ADP + dATP (R01137, EC 2.7.4.6). Catalysed by nucleoside-diphosphate kinase: LDL76_17020.
3) New starting compound: GDP => dGDP. dGDP + Thioredoxin disulfide + H2O <=> GDP + Thioredoxin (R02019, EC 1.17.4.1). Catalysed by ribonucleoside-diphosphate reductase alpha chain: LDL76_12245, LDL76_16600; ribonucleoside-diphosphate reductase beta chain: LDL76_04420, LDL76_12250.
4) dGDP <=> dGTP. ATP + dGDP <=> ADP + dGTP (R01857, EC 2.7.4.6). Catalysed by nucleoside-diphosphate kinase: LDL76_17020.
5) New starting compound: CDP => dCDP. dCDP + Thioredoxin disulfide + H2O <=> Thioredoxin + CDP (R02024, EC 1.17.4.1). Catalysed by ribonucleoside-diphosphate reductase alpha chain: LDL76_12245, LDL76_16600; ribonucleoside-diphosphate reductase beta chain: LDL76_04420, LDL76_12250.
6) dCDP <=> dCTP. ATP + dCDP <=> ADP + dCTP (R02326, EC 2.7.4.6). Catalysed by nucleoside-diphosphate kinase: LDL76_17020.
7) New starting compound: UDP <=> dUDP. dUDP + Thioredoxin disulfide + H2O <=> Thioredoxin + UDP (R02018, EC 1.17.4.1). Catalysed by ribonucleoside-diphosphate reductase alpha chain: LDL76_12245, LDL76_16600; ribonucleoside-diphosphate reductase beta chain: LDL76_04420, LDL76_12250.
8) dUDP <=> dUTP. ATP + dUDP <=> ADP + dUTP (R02331, EC 2.7.4.6). Catalysed by nucleoside-diphosphate kinase: LDL76_17020.

[Guanine ribonucleotide biosynthesis, IMP => GDP,GTP (module M00050, complete in this genome)]
1) IMP => Xanthosine 5'-phosphate. IMP + NAD+ + H2O <=> Xanthosine 5'-phosphate + NADH + H+ (R01130, EC 1.1.1.205). Catalysed by IMP dehydrogenase: guaB (LDL76_00290).
2) Xanthosine 5'-phosphate => GMP. ATP + Xanthosine 5'-phosphate + Ammonia <=> AMP + Diphosphate + GMP (R01230, EC 6.3.5.2). Catalysed by GMP synthase (glutamine-hydrolysing): guaA (LDL76_11175). Alternatively: ATP + Xanthosine 5'-phosphate + L-Glutamine + H2O <=> AMP + Diphosphate + GMP + L-Glutamate (R01231, EC 6.3.5.2). Catalysed by GMP synthase (glutamine-hydrolysing): guaA.
3) GMP <=> GDP. ATP + GMP <=> ADP + GDP (R00332, EC 2.7.4.8). Catalysed by guanylate kinase: gmk (LDL76_04610).
4) GDP <=> GTP. ATP + GDP <=> ADP + GTP (R00330, EC 2.7.4.6). Catalysed by nucleoside-diphosphate kinase: LDL76_17020.

[Pyrimidine ribonucleotide biosynthesis, UMP => UDP/UTP,CDP/CTP (module M00052, complete in this genome)]
1) UMP <=> UDP. ATP + UMP <=> ADP + UDP (R00158, EC 2.7.4.22). Catalysed by uridylate kinase: pyrH (LDL76_06670).
2) UDP <=> UTP. ATP + UDP <=> ADP + UTP (R00156, EC 2.7.4.6). Catalysed by nucleoside-diphosphate kinase: LDL76_17020.
3) UTP => CTP. ATP + UTP + Ammonia <=> ADP + Orthophosphate + CTP (R00571, EC 6.3.4.2). Catalysed by CTP synthase: LDL76_11375. Alternatively: ATP + UTP + L-Glutamine + H2O <=> ADP + Orthophosphate + CTP + L-Glutamate (R00573, EC 6.3.4.2). Catalysed by CTP synthase: LDL76_11375.
4) CTP <=> CDP. ATP + CDP <=> ADP + CTP (R00570, EC 2.7.4.6). Catalysed by nucleoside-diphosphate kinase: LDL76_17020.

[Adenine ribonucleotide biosynthesis, IMP => ADP,ATP (module M00049, complete in this genome)]
1) IMP => N6-(1,2-Dicarboxyethyl)-AMP. GTP + IMP + L-Aspartate <=> GDP + Orthophosphate + N6-(1,2-Dicarboxyethyl)-AMP (R01135, EC 6.3.4.4). Catalysed by adenylosuccinate synthase: LDL76_17085.
2) N6-(1,2-Dicarboxyethyl)-AMP => AMP. N6-(1,2-Dicarboxyethyl)-AMP <=> Fumarate + AMP (R01083, EC 4.3.2.2). Catalysed by adenylosuccinate lyase: purB (LDL76_12855).
3) AMP <=> ADP. ATP + AMP <=> 2 ADP (R00127, EC 2.7.4.3). Catalysed by adenylate kinase: LDL76_02685.
4) ADP <=> ATP. ATP + NDP <=> ADP + Nucleoside triphosphate (R00331, EC 2.7.4.6). Catalysed by nucleoside-diphosphate kinase: LDL76_17020.

[Pyrimidine deoxyribonucleotide biosynthesis, UDP => dTTP (module M00938, partly present)]
1) UDP <=> dUDP. Reaction R02018 (LDL76_12245, LDL76_16600, LDL76_04420, LDL76_12250), as in step 7 of module M00053.
2) dUDP <=> dUTP. Reaction R02331 (LDL76_17020), as in step 8 of module M00053.
3) dUTP => dUMP. dUTP + H2O <=> dUMP + Diphosphate (R02100, EC 3.6.1.23). Catalysed by dUTP diphosphatase: dut (LDL76_05575).
4) dUMP => dTMP. dUMP + 5,10-Methylenetetrahydrofolate <=> Dihydrofolate + dTMP (R02101, EC 2.1.1.45). Catalysed by thymidylate synthase: LDL76_08155.
5) dTMP => dTDP. Reaction R02094. No gene is listed for this step.
6) dTDP <=> dTTP. ATP + dTDP <=> ADP + dTTP (R02093, EC 2.7.4.6). Catalysed by nucleoside-diphosphate kinase: LDL76_17020.

[Guanine ribonucleotide degradation, GMP => Urate (module M00959, partly present)]
1) GMP => Guanosine. GMP + H2O <=> Guanosine + Orthophosphate (R01227, EC 3.1.3.5). Catalysed by 5'-nucleotidase: LDL76_17325; 5'/3'-nucleotidase: surE (LDL76_07205).
2) Guanosine <=> Guanine. Guanosine + Orthophosphate <=> Guanine + alpha-D-Ribose 1-phosphate (R02147, EC 2.4.2.1). Catalysed by purine-nucleoside phosphorylase: LDL76_03255; purine-nucleoside phosphorylase: deoD (LDL76_14115).
3) Guanine => Xanthine. Guanine + H2O <=> Xanthine + Ammonia (R01676, EC 3.5.4.3). Catalysed by guanine deaminase: LDL76_03310.
4) Xanthine => Urate. Reaction R02103 or R02107. No gene is listed for this step.

[Further reactions]
  IMP => Inosine. IMP + H2O <=> Inosine + Orthophosphate (R01126, EC 3.1.3.5). Catalysed by 5'-nucleotidase: LDL76_17325; 5'/3'-nucleotidase: surE.
  AMP => Adenosine. AMP + H2O <=> Adenosine + Orthophosphate (R00183, EC 3.1.3.5). Catalysed by 5'-nucleotidase: LDL76_17325; 5'/3'-nucleotidase: surE.
  Inosine <=> Hypoxanthine. Inosine + Orthophosphate <=> Hypoxanthine + alpha-D-Ribose 1-phosphate (R01863, EC 2.4.2.1). Catalysed by purine-nucleoside phosphorylase: LDL76_03255; purine-nucleoside phosphorylase: deoD.
  Adenine => Hypoxanthine. Adenine + H2O <=> Hypoxanthine + Ammonia (R01244, EC 3.5.4.2). Catalysed by adenine deaminase: ade (LDL76_04930).
  Hypoxanthine => IMP. IMP + Diphosphate <=> Hypoxanthine + 5-Phospho-alpha-D-ribose 1-diphosphate (R01132, EC 2.4.2.8). Catalysed by hypoxanthine phosphoribosyltransferase: hpt (LDL76_02690).
  dGTP => Deoxyguanosine. dGTP + H2O <=> Deoxyguanosine + Triphosphate (R01856, EC 3.1.5.1). Catalysed by dGTPase: LDL76_04425.
  dGMP => Deoxyguanosine. dGMP + H2O <=> Deoxyguanosine + Orthophosphate (R01968, EC 3.1.3.5). Catalysed by 5'-nucleotidase: LDL76_17325; 5'/3'-nucleotidase: surE.
  Deoxyguanosine <=> Guanine. Deoxyguanosine + Orthophosphate <=> Guanine + 2-Deoxy-D-ribose 1-phosphate (R01969, EC 2.4.2.1). Catalysed by purine-nucleoside phosphorylase: LDL76_03255; purine-nucleoside phosphorylase: deoD.
  Guanine => GMP. GMP + Diphosphate <=> Guanine + 5-Phospho-alpha-D-ribose 1-diphosphate (R01229, EC 2.4.2.8). Catalysed by hypoxanthine phosphoribosyltransferase: hpt.
  dGMP <=> dGDP. ATP + dGMP <=> ADP + dGDP (R02090, EC 2.7.4.8). Catalysed by guanylate kinase: gmk.
  Uracil => UMP. UMP + Diphosphate <=> Uracil + 5-Phospho-alpha-D-ribose 1-diphosphate (R00966, EC 2.4.2.9). Catalysed by uracil phosphoribosyltransferase: upp (LDL76_14055); pyrimidine operon attenuation protein / uracil phosphoribosyltransferase: LDL76_00190, pyrR (LDL76_12115).
  UMP => Uridine. UMP + H2O <=> Uridine + Orthophosphate (R00963, EC 3.1.3.5). Catalysed by 5'-nucleotidase: LDL76_17325; 5'/3'-nucleotidase: surE.
  Uridine => UMP. ATP + Uridine <=> ADP + UMP (R00964, EC 2.7.1.48). Catalysed by uridine kinase: udk (LDL76_15625).
  Uridine => UMP. GTP + Uridine <=> GDP + UMP (R00968, EC 2.7.1.48). Catalysed by uridine kinase: udk.
  Uridine <=> Uracil. Uridine + Orthophosphate <=> Uracil + alpha-D-Ribose 1-phosphate (R01876, EC 2.4.2.3). Catalysed by uridine phosphorylase: LDL76_14530.
  CMP => Cytidine. CMP + H2O <=> Cytidine + Orthophosphate (R00511, EC 3.1.3.5). Catalysed by 5'-nucleotidase: LDL76_17325; 5'/3'-nucleotidase: surE.
  Cytidine => CMP. ATP + Cytidine <=> ADP + CMP (R00513, EC 2.7.1.48). Catalysed by uridine kinase: udk.
  CMP <=> CDP. ATP + CMP <=> ADP + CDP (R00512, EC 2.7.4.25). Catalysed by CMP/dCMP kinase: cmk (LDL76_11930).
  Cytidine => CMP. GTP + Cytidine <=> GDP + CMP (R00517, EC 2.7.1.48). Catalysed by uridine kinase: udk.
  Cytidine => Uridine. Cytidine + H2O <=> Uridine + Ammonia (R01878, EC 3.5.4.5). Catalysed by cytidine deaminase: cdd (LDL76_02795).
  dCMP => dUMP. dCMP + H2O <=> dUMP + Ammonia (R01663, EC 3.5.4.12). Catalysed by dCMP deaminase: LDL76_04375.
  dUMP => Deoxyuridine. dUMP + H2O <=> Deoxyuridine + Orthophosphate (R02102, EC 3.1.3.5). Catalysed by 5'-nucleotidase: LDL76_17325; 5'/3'-nucleotidase: surE.
  Deoxyuridine => dUMP. ATP + Deoxyuridine <=> ADP + dUMP (R02099, EC 2.7.1.21). Catalysed by thymidine kinase: LDL76_04950.
  dCMP => Deoxycytidine. dCMP + H2O <=> Deoxycytidine + Orthophosphate (R01664, EC 3.1.3.5). Catalysed by 5'-nucleotidase: LDL76_17325; 5'/3'-nucleotidase: surE.
  Deoxycytidine => dCMP. ATP + Deoxycytidine <=> ADP + dCMP (R01666, EC 2.7.1.74). Catalysed by deoxyadenosine/deoxycytidine kinase: LDL76_08225.
  dCMP <=> dCDP. ATP + dCMP <=> ADP + dCDP (R01665, EC 2.7.4.25). Catalysed by CMP/dCMP kinase: cmk.
  Deoxycytidine => Deoxyuridine. Deoxycytidine + H2O <=> Deoxyuridine + Ammonia (R02485, EC 3.5.4.5). Catalysed by cytidine deaminase: cdd.
  dCTP => dUTP. dCTP + H2O <=> dUTP + Ammonia (R02325, EC 3.5.4.13). Catalysed by dCTP deaminase: LDL76_07905.
  dTMP => Thymidine. dTMP + H2O <=> Thymidine + Orthophosphate (R01569, EC 3.1.3.5). Catalysed by 5'-nucleotidase: LDL76_17325; 5'/3'-nucleotidase: surE.
  Thymidine => dTMP. ATP + Thymidine <=> ADP + dTMP (R01567, EC 2.7.1.21). Catalysed by thymidine kinase: LDL76_04950.
  Thymidine <=> Thymine. Thymidine + Orthophosphate <=> Thymine + 2-Deoxy-D-ribose 1-phosphate (R01570, EC 2.4.2.4). Catalysed by thymidine phosphorylase: LDL76_13025.
  dTTP => dTMP. dTTP + H2O <=> dTMP + Diphosphate (R11323, EC 3.6.1.-). Catalysed by nucleoside triphosphate pyrophosphatase: LDL76_15175.
  Adenosine <=> Adenine. Adenosine + Orthophosphate <=> Adenine + alpha-D-Ribose 1-phosphate (R01561, EC 2.4.2.1). Catalysed by purine-nucleoside phosphorylase: LDL76_03255; purine-nucleoside phosphorylase: deoD.
  Xanthine => Xanthosine 5'-phosphate. Xanthosine 5'-phosphate + Diphosphate <=> Xanthine + 5-Phospho-alpha-D-ribose 1-diphosphate (R02142, EC 2.4.2.8). Catalysed by hypoxanthine phosphoribosyltransferase: hpt.
  Xanthosine 5'-phosphate => Xanthosine. Xanthosine 5'-phosphate + H2O <=> Xanthosine + Orthophosphate (R02719, EC 3.1.3.5). Catalysed by 5'-nucleotidase: LDL76_17325; 5'/3'-nucleotidase: surE.
  Xanthosine <=> Xanthine. Xanthosine + Orthophosphate <=> Xanthine + alpha-D-Ribose 1-phosphate (R02297, EC 2.4.2.1). Catalysed by purine-nucleoside phosphorylase: LDL76_03255; purine-nucleoside phosphorylase: deoD.
  UTP => UMP. UTP + H2O <=> UMP + Diphosphate (R00662, EC 3.6.1.-). Catalysed by nucleoside triphosphate pyrophosphatase: LDL76_15175.
  CTP => CMP. CTP + H2O <=> CMP + Diphosphate (R00515, EC 3.6.1.-). Catalysed by nucleoside triphosphate pyrophosphatase: LDL76_15175.
  XTP => Xanthosine 5'-phosphate. XTP + H2O <=> Xanthosine 5'-phosphate + Diphosphate (R02720, EC 3.6.1.66). Catalysed by XTP/dITP diphosphohydrolase: LDL76_12890.
  dIDP <=> dITP. ATP + dIDP <=> ADP + dITP (R03530, EC 2.7.4.6). Catalysed by nucleoside-diphosphate kinase: LDL76_17020.
  dITP => 2'-Deoxyinosine 5'-phosphate. dITP + H2O <=> 2'-Deoxyinosine 5'-phosphate + Diphosphate (R03531, EC 3.6.1.66). Catalysed by XTP/dITP diphosphohydrolase: LDL76_12890.
  2'-Deoxyinosine 5'-phosphate => Deoxyinosine. 2'-Deoxyinosine 5'-phosphate + H2O <=> Deoxyinosine + Orthophosphate (R12958, EC 3.1.3.5). Catalysed by 5'-nucleotidase: LDL76_17325; 5'/3'-nucleotidase: surE.
  Deoxyinosine <=> Hypoxanthine. Deoxyinosine + Orthophosphate <=> Hypoxanthine + 2-Deoxy-D-ribose 1-phosphate (R02748, EC 2.4.2.1). Catalysed by purine-nucleoside phosphorylase: LDL76_03255; purine-nucleoside phosphorylase: deoD.
  IDP <=> ITP. ATP + IDP <=> ADP + ITP (R00722, EC 2.7.4.6). Catalysed by nucleoside-diphosphate kinase: LDL76_17020.
  dAMP <=> dADP. ATP + dAMP <=> ADP + dADP (R01547, EC 2.7.4.3). Catalysed by adenylate kinase: LDL76_02685.
  dAMP => Deoxyadenosine. dAMP + H2O <=> Deoxyadenosine + Orthophosphate (R02088, EC 3.1.3.5). Catalysed by 5'-nucleotidase: LDL76_17325; 5'/3'-nucleotidase: surE.
  Deoxyadenosine => dAMP. ATP + Deoxyadenosine <=> ADP + dAMP (R02089, EC 2.7.1.76). Catalysed by deoxyadenosine/deoxycytidine kinase: LDL76_08225.
  Deoxyadenosine <=> Adenine. Deoxyadenosine + Orthophosphate <=> Adenine + 2-Deoxy-D-ribose 1-phosphate (R02557, EC 2.4.2.1). Catalysed by purine-nucleoside phosphorylase: LDL76_03255; purine-nucleoside phosphorylase: deoD.

[Modules complete in this genome]
  Adenine ribonucleotide biosynthesis, IMP => ADP,ATP (M00049)
  Guanine ribonucleotide biosynthesis, IMP => GDP,GTP (M00050)
  Pyrimidine ribonucleotide biosynthesis, UMP => UDP/UTP,CDP/CTP (M00052)
  Deoxyribonucleotide biosynthesis, ADP/GDP/CDP/UDP => dATP/dGTP/dCTP/dUTP (M00053)
